Model Exported from COBRA Toolbox (emilpaulitz/PCM): MetaCyc:UDP-alpha-D-glucose biosynthesis
Organism: an organism or community that the file does not name
3 reactions and 2 genes.

1. Phosphoglucomutase, EC 5.4.2.2
   beta-D-glucose 6-phosphate <=> Glucose 1-phosphate  (chloroplast)
   Genes: ATYo_0_5G50690

2. alpha-D-glucose 1,6-phosphomutase, EC 5.4.2.2
   2 H+, proton + Glucose 1-phosphate <=> D-Glucose 6-phosphate  (chloroplast)
   Genes: ATYo_0_5G50690

3. UDPG pyrophosphorylase, EC 2.7.7.9
   Uridine triphosphate + H+, proton + Glucose 1-phosphate <=> Diphosphate, Pyrophosphate + UDP-Glucose  (chloroplast)
   Genes: ATYo_0_3G51020

Genes: ATYo_0_5G50690, ATYo_0_3G51020